beta-Alanine metabolism - Arthrobacter sp. ATCC 21022
KEGG pathway arz00410
Organism: Arthrobacter sp. ATCC 21022 (Prokaryotes > Bacteria > Actinomycetota > Paenarthrobacter)
The steps and any description are KEGG's general ones. This genome's genes are matched to them by orthology.
Only part of this genome's gene assignments is listed here.
Class: Metabolism > Metabolism of other amino acids

Reactions:
  Propanoyl-CoA <=> Propenoyl-CoA. Propanoyl-CoA + Oxygen <=> Propenoyl-CoA + Hydrogen peroxide (R12356, EC 1.3.3.6). Catalysed by acyl-CoA oxidase: AUT26_10570.
  Propenoyl-CoA <=> 3-Hydroxypropionyl-CoA. 3-Hydroxypropionyl-CoA <=> Propenoyl-CoA + H2O (R03045, EC 4.2.1.17). Catalysed by enoyl-CoA hydratase: AUT26_02150.
  3-Oxopropanoate => Acetyl-CoA. 3-Oxopropanoate + CoA + NAD+ <=> Acetyl-CoA + CO2 + NADH + H+ (R00705, EC 1.2.1.18, 1.2.1.27). Catalysed by malonate-semialdehyde dehydrogenase (acetylating) / methylmalonate-semialdehyde dehydrogenase: AUT26_02135, AUT26_04620.
  3-Oxopropanoate => Acetyl-CoA. 3-Oxopropanoate + CoA + NADP+ <=> Acetyl-CoA + CO2 + NADPH + H+ (R00706, EC 1.2.1.18). Catalysed by malonate-semialdehyde dehydrogenase (acetylating) / methylmalonate-semialdehyde dehydrogenase: AUT26_02135, AUT26_04620.
  3-Oxopropanoate <=> beta-Alanine. L-Alanine + 3-Oxopropanoate <=> Pyruvate + beta-Alanine (R00907, EC 2.6.1.18). Catalysed by beta-alanine--pyruvate transaminase: AUT26_16555.
  beta-Alanine <=> 3-Oxopropanoate. beta-Alanine + 2-Oxoglutarate <=> 3-Oxopropanoate + L-Glutamate (R00908, EC 2.6.1.19). Catalysed by 4-aminobutyrate aminotransferase / (S)-3-amino-2-methylpropionate transaminase / 5-aminovalerate transaminase: AUT26_15055.
  beta-Alanine => Pantothenate. ATP + (R)-Pantoate + beta-Alanine <=> AMP + Diphosphate + Pantothenate (R02473, EC 6.3.2.1). Catalysed by pantoate--beta-alanine ligase: AUT26_00610.
  L-Aspartate => beta-Alanine. L-Aspartate <=> beta-Alanine + CO2 (R00489, EC 4.1.1.11). Catalysed by aspartate 1-decarboxylase: AUT26_17715.
  5,6-Dihydrouracil <=> 3-Ureidopropionate. 5,6-Dihydrouracil + H2O <=> 3-Ureidopropionate (R02269, EC 3.5.2.2). Catalysed by dihydropyrimidinase: AUT26_18905.
  3-Ureidopropionate <=> beta-Alanine. 3-Ureidopropionate + H2O <=> beta-Alanine + CO2 + Ammonia (R00905, EC 3.5.1.6). Catalysed by beta-ureidopropionase / N-carbamoyl-L-amino-acid hydrolase: AUT26_03245, AUT26_09115.
